Sulfur metabolism in an organism or community that the file does not name
Subsystem of SRR9205598.asm1 (Gibbons-Lab/2021_microbiome_course_data), a genome-scale metabolic model of an organism or community that the file does not name. It holds 3 reactions and 3 genes.
The model file names no subsystems; reactions are grouped by the subsystem or pathway that their identifiers have in BiGG, VMH, KEGG or MetaCyc, so a group may be only a fragment of its pathway.

1. Adenosine 5'-phosphosulfate reductase;, EC 1.8.4.10
   Adenosine 5'-phosphosulfate + Reduced thioredoxin → AMP + 2 H+ + Sulfite + Oxidized thioredoxin  (cytosol)
   Genes: k141_165_20 or k141_76_143

2. Metanesulfonate reductase  NADPH2, EC 1.8.2.2
   Methanethiol + 3 H2O + 3 NADP+ ⇌ 4 H+ + Methanesulfonate + 3 NADPH  (cytosol)

3. Sulfite reductase (menaquinol) periplasmic
   2 H+ [periplasm] + 3 Menaquinol 8 [cytosol] + Sulfite [periplasm] → 3 H2O [periplasm] + Hydrogen sulfide [periplasm] + 3 Menaquinone 8 [cytosol]
   Genes: k141_119_5